The Consensus Genome-Scale Metabolic Model of Yeast (hongzhonglu/digital_cell_course): Nitrogen metabolism
Organism: Saccharomyces cerevisiae S288C
5 reactions and 2 genes.

- carbon dioxide + H2O ⇌ bicarbonate + H+ in the mitochondrion. bicarbonate formation, no gene assigned. KEGG R00132; MetaNetX MNXR100482.
- carbon dioxide + H2O ⇌ bicarbonate + H+ in the nucleus. bicarbonate formation, no gene assigned. KEGG R00132; MetaNetX MNXR100482.
- carbon dioxide + H2O ⇌ bicarbonate + H+ in the cytoplasm. bicarbonate formation, encoded by NCE103. KEGG R00132; MetaNetX MNXR100482.
- carbon dioxide + H2O ⇌ bicarbonate + H+ in the extracellular. bicarbonate formation, no gene assigned. KEGG R00132; MetaNetX MNXR100482.
- FMNH2 + oxygen + Ethylnitronate ⇌ acetaldehyde + FMN + 2 H+ + H2O + Nitrite in the cytoplasm. ethylnitronate:oxygen 2-oxidoreductase (nitrite-forming) (EC 1.13.12.16), encoded by YJR149W. KEGG R00025; MetaNetX MNXR106342. added after new annotation (PR #142)